Starch metabolism in Prevotella copri DSM 18205
Subsystem of EMBL GEMs Prevotella copri DSM 18205, a genome-scale metabolic model of Prevotella copri DSM 18205. It holds 3 reactions and 2 genes.
The model file names no subsystems; reactions are grouped by the subsystem or pathway that their identifiers have in BiGG, VMH, KEGG or MetaCyc, so a group may be only a fragment of its pathway.

1. Starch hydrolysis by alpha-1,4-amylase and alpha-1,6 pullulanase (AMYe)
   499 H2O + Starch n=1200 repeat units (300 repeat units amylose, 900 repeat units amylopectin, corresponds to potatoe starch) => 100 D-Glucose + 100 Maltose + 300 Maltotriose  (extracellular space)
   Genes: LK433_RS03580 [WP_006848539_1] and pulA [WP_006848540_1]

2. Amylose hydrolysis by alpha-1,4-amylase (AMYLe)
   199 H2O + Amylose (n=300 repeat units, alpha-1,4-glc) => 100 D-Glucose + 100 Maltose  (extracellular space)
   Genes: LK433_RS03580 [WP_006848539_1]

3. Pullulane hydrolysis by alpha-1,6 pullulanase and ? (PULLe)
   399 H2O + Pullulan (n=1200 repeat units, alpha-1,4 and alph-1,6 bounds) => 400 Maltotriose  (extracellular space)
   Genes: pulA [WP_006848540_1]